Citrate cycle (TCA cycle) in Candidatus Gastranaerophilales bacterium HUM_20
Subsystem of 1916232.0 (lanl/friendlyNets), a genome-scale metabolic model of Candidatus Gastranaerophilales bacterium HUM_20. It holds 4 reactions and 6 genes.
The model file names no subsystems; reactions are grouped by the subsystem or pathway that their identifiers have in BiGG, VMH, KEGG or MetaCyc, so a group may be only a fragment of its pathway.

1. isocitrate hydro-lyase (cis-aconitate-forming) (rxn01388_c0), EC 4.2.1.3
   Isocitrate <-> cis-Aconitate + H2O  (cytosol)
   Genes: DAB24664.1 or DAB23346.1

2. citrate hydro-lyase (cis-aconitate-forming) (rxn00974_c0), EC 4.2.1.3, 4.2.1.4
   Citrate <-> H2O + cis-Aconitate  (cytosol)
   Genes: DAB24664.1 or DAB23346.1

3. acetyl-CoA:oxaloacetate C-acetyltransferase (thioester-hydrolysing) (rxn00256_c0), EC 2.3.3.1, 2.3.3.16, 2.3.3.3
   H2O + Acetyl-CoA + Oxaloacetate -> CoA + H+ + Citrate  (cytosol)
   Genes: DAB20609.1

4. 2-oxoglutarate:ferredoxin oxidoreductase (decarboxylating) (rxn14048_c0), EC 1.2.7.3
   CoA + 2-Oxoglutarate + 2 Oxidizedferredoxin -> Succinyl-CoA + CO2 + H+ + 2 Reducedferredoxin  (cytosol)
   Genes: DAB20216.1 or DAB20217.1 or DAB20218.1